Reactions with no subsystem in Enterobacter lignolyticus G5
Subsystem of AGORA2 Enterobacter lignolyticus G5, a genome-scale metabolic model of Enterobacter lignolyticus G5, version 2.01. It holds 21 reactions and 9 genes.

1. ATP synthase (four protons for one ATP), periplasmatic (ATPS4pp)
   ADP [cytosol] + 4 proton [periplasm] + hydrogenphosphate [cytosol] => ATP [cytosol] + Water [cytosol] + 3 proton [cytosol]

2. cytochrome oxidase bd (ubiquinol-8: 2 protons), periplasmatic (CYTBDpp)
   2 proton [cytosol] + 0.5 O2 [cytosol] + Ubiquinol-8 [cytosol] => Water [cytosol] + 2 proton [periplasm] + Ubiquinone-8 [cytosol]

3. formate dehydrogenase (quinone-8: 2 protons), periplasmatic (FDH2pp)
   Formate [cytosol] + 3 proton [cytosol] + Ubiquinone-8 [cytosol] => Carbon dioxide [cytosol] + 2 proton [periplasm] + Ubiquinol-8 [cytosol]

4. frdo (FRDO), EC 1.18.1.2
   Reduced ferredoxin + Nicotinamide adenine dinucleotide phosphate => Oxidized ferredoxin + proton + Nicotinamide adenine dinucleotide phosphate - reduced  (cytosol)
   Genes: AO703_RS21020

5. hydrogenase (ubiquinone-8: 2 protons), periplasmatic (HYD1pp)
   Hydrogen [cytosol] + 2 proton [cytosol] + Ubiquinone-8 [cytosol] => 2 proton [periplasm] + Ubiquinol-8 [cytosol]

6. NADH dehydrogenase (ubiquinone-8 ) (NADH5), EC 1.6.5.3
   proton + Nicotinamide adenine dinucleotide - reduced + Ubiquinone-8 => Nicotinamide adenine dinucleotide + Ubiquinol-8  (cytosol)
   Genes: AO703_RS08825
   MetaNetX MNXR83430

7. NADH dehydrogenase (ubiquinone-8 & 3.5 protons), periplasmatic (NADH6pp)
   4.5 proton [cytosol] + Nicotinamide adenine dinucleotide - reduced [cytosol] + Ubiquinone-8 [cytosol] => 3.5 proton [periplasm] + Nicotinamide adenine dinucleotide [cytosol] + Ubiquinol-8 [cytosol]

8. Nitrate reductase (Ubiquinol-8), periplasmatic (NO3R1pp)
   2 proton [cytosol] + Nitrate [cytosol] + Ubiquinol-8 [cytosol] => Water [cytosol] + 2 proton [periplasm] + Nitrite [cytosol] + Ubiquinone-8 [cytosol]

9. nitrite Reductase (NADH) (NTRIR2x), EC 1.7.1.15
   5 proton + 3 Nicotinamide adenine dinucleotide - reduced + Nitrite => 2 Water + 3 Nicotinamide adenine dinucleotide + Ammonium  (cytosol)
   Genes: unknown gene and AO703_RS19670 and AO703_RS19675
   MetaNetX MNXR83471

10. Nitrite reductase (NADP) (NTRIR2y), EC 1.7.1.4
   5 proton + 3 Nicotinamide adenine dinucleotide phosphate - reduced + Nitrite => 2 Water + 3 Nicotinamide adenine dinucleotide phosphate + Ammonium  (cytosol)
   Genes: AO703_RS19670 or AO703_RS19675
   MetaNetX MNXR83472

11. cytochrome oxidase bd (menaquinol-8: 2 protons), periplasmatic (CYTBD2pp)
   2 proton [cytosol] + Menaquinol 8 [cytosol] + 0.5 O2 [cytosol] => Water [cytosol] + 2 proton [periplasm] + Menaquinone 8 [cytosol]

12. Hydrogenase (menaquinone8: 2 protons), periplasmatic (HYD2pp)
   Hydrogen [cytosol] + 2 proton [cytosol] + Menaquinone 8 [cytosol] => 2 proton [periplasm] + Menaquinol 8 [cytosol]

13. Dimethyl sulfoxide reductase (Menaquinol 8) (DMSOR1), EC 1.8.5.3
   Dimethyl sulfoxide + Menaquinol 8 => Dimethyl sulfide + Water + Menaquinone 8  (cytosol)
   Genes: AO703_RS07780 and AO703_RS07775 and AO703_RS07785
   MetaNetX MNXR26703

14. NADH dehydrogenase (menaquinone-8 & 0 protons) (NADH10), EC 1.6.5.3
   proton + Menaquinone 8 + Nicotinamide adenine dinucleotide - reduced => Menaquinol 8 + Nicotinamide adenine dinucleotide  (cytosol)
   Genes: AO703_RS08825
   MetaNetX MNXR83428

15. Nitrate reductase (Menaquinol-8), periplasmatic (NO3R2pp)
   2 proton [cytosol] + Menaquinol 8 [cytosol] + Nitrate [cytosol] => Water [cytosol] + 2 proton [periplasm] + Menaquinone 8 [cytosol] + Nitrite [cytosol]

16. bio1
   0.0079397 10-Formyltetrahydrofolate + 0.0079397 2-Demethylmenaquinone 8 + 0.0079397 5-Methyltetrahydrofolate + 0.0079397 acyl carrier protein + 0.0018061 Peptidoglycan polymer (n subunits) + 0.0079397 Adenosylcobalamin + 0.26756 L-alanine + 0.0079397 S-Adenosyl-L-methionine + 0.1934 L-arginine + 0.14833 L-asparagine + 0.14833 L-aspartate + 41.2914 ATP + 0.0079397 calcium(2+) + 0.0079397 Chloride + 0.0085871 cardiolipin (tetraoctadecanoyl, n-C18:0) + 0.0085871 cardiolipin (14-methyl-hexadecanoyl, anteiso-C17) + 0.0085871 cardiolipin (15-methyl-hexadecanoyl, iso-C17) + 0.0079397 Coenzyme A + 0.0079397 Co2+ + 0.025039 core oligosaccharide lipid A + 0.026124 CTP + 0.0079397 Cu2+ + 0.056954 L-cysteine + 0.011474 dATP + 0.015397 dCTP + 0.015397 dGTP + DNA replication + 0.02504 dTDP-L-rhamnose + 0.011474 dTTP + 0.0079397 Flavin adenine dinucleotide oxidized + 0.0079397 Fe2+ + 0.0079397 Fe3+ + 0.261 L-glutamine + 0.261 L-glutamate + 0.40933 Glycine + 0.0079397 Reduced glutathione + 0.042403 GTP + 41.257 proton + 0.081948 L-histidine + 0.27043 L-isoleucine + 0.0079397 potassium + 0.02504 KDO(2)-lipid IV(A) with laurate + 0.34746 L-leucine + 0.3237 L-lysine + 0.1135 L-methionine + 0.0079397 magnesium + 0.0079397 Mn2+ + 0.0079397 Menaquinone 8 + 0.0079397 Nicotinamide adenine dinucleotide + 0.0079397 Nicotinamide adenine dinucleotide phosphate + 0.0085871 phosphatidylethanolamine (dioctadecanoyl, n-C18:0) + 0.0085871 Phosphatidylethanolamine (14-methyl-hexadecanoyl, anteiso-C17) + 0.0085871 Phosphatidylethanolamine (15-methyl-hexadecanoyl, iso-C17) + 0.0085871 Phosphatidylglycerol (dioctadecanoyl, n-C18:0) + 0.0085871 Phosphatidylglycerol (14-methyl-hexadecanoyl, anteiso-C17) + 0.0085871 Phosphatidylglycerol (15-methyl-hexadecanoyl, iso-C17) + 0.17619 L-phenylalanine + 0.0079397 Protoheme + 0.16103 L-proline + Protein biosynthesis + 0.0079397 Putrescine + 0.0079397 Pyridoxal 5-phosphate + 0.0079397 Ubiquinone-8 + 0.0079397 Riboflavin + RNA transcription + 0.21675 L-serine + 0.0079397 Siroheme + 0.0079397 sulfate + 0.0079397 Spermidine + 0.0079397 5,6,7,8-Tetrahydrofolate + 0.0079397 Thiamine diphosphate + 0.18684 L-threonine + 0.054496 L-tryptophan + 0.11104 L-tyrosine + 0.0018061 Undecaprenyl diphosphate + 0.028225 UTP + 0.30772 L-valine + 0.0079397 Zinc => 0.0072242 Peptidoglycan polymer (n-1 subunits) + 41.257 ADP + 0.0079397 apoprotein + Produced biomass + 0.0079397 Cobinamide + 0.0079397 5,6-Dimethylbenzimidazole + 45.354 Water + 41.2491 hydrogenphosphate + 0.18489 Diphosphate  (cytosol)

17. Trimethylamine N-oxide reductase (menaquinol 8) (TMAOR1), EC 1.6.6.9
   proton + Menaquinol 8 + Trimethylamine N-oxide => Water + Menaquinone 8 + trimethylamine  (cytosol)
   Genes: AO703_RS07775 and AO703_RS07780 and AO703_RS07785
   MetaNetX MNXR26708

18. Dimethyl sulfoxide reductase (Demethylmenaquinol 8) (DMSOR2), EC 1.8.5.3
   2-Demethylmenaquinol 8 + Dimethyl sulfoxide => 2-Demethylmenaquinone 8 + Dimethyl sulfide + Water  (cytosol)
   Genes: AO703_RS07775 and AO703_RS07780 and AO703_RS07785
   MetaNetX MNXR26772

19. Hydrogenase (Demethylmenaquinone-8: 2 protons) (HYD3), EC 1.12.99.6
   2-Demethylmenaquinone 8 + Hydrogen => 2-Demethylmenaquinol 8  (cytosol)
   Genes: AO703_RS09925 and AO703_RS09940
   MetaNetX MNXR69268

20. Trimethylamine N-oxide reductase (demethylmenaquinol 8) (TMAOR2), EC 1.6.6.9
   2-Demethylmenaquinol 8 + proton + Trimethylamine N-oxide => 2-Demethylmenaquinone 8 + Water + trimethylamine  (cytosol)
   Genes: AO703_RS07785 and AO703_RS07775 and AO703_RS07780
   MetaNetX MNXR26771

21. NADH dehydrogenase (demethylmenaquinone-8 & 0 protons) (NADH9), EC 1.6.5.3
   2-Demethylmenaquinone 8 + proton + Nicotinamide adenine dinucleotide - reduced => 2-Demethylmenaquinol 8 + Nicotinamide adenine dinucleotide  (cytosol)
   Genes: AO703_RS08825
   MetaNetX MNXR26765

Genes: AO703_RS07780, AO703_RS07775, AO703_RS07785, AO703_RS21020, AO703_RS09925, AO703_RS09940, AO703_RS08825, AO703_RS19670, AO703_RS19675